A KEGG organism pathway
Organism: Desulfovibrio ferrophilus (Prokaryotes > Bacteria > Thermodesulfobacteriota > Desulfovibrio) (part 5 of 6)
The steps and any description are KEGG's general ones. This genome's genes are matched to them by orthology.

Further reactions:
* 3-Amino-2-oxopropyl phosphate <=> Pyridoxine phosphate. 3-Amino-2-oxopropyl phosphate + 1-Deoxy-D-xylulose 5-phosphate <=> Pyridoxine phosphate + Orthophosphate + 2 H2O (R05838, EC 2.6.99.2). Catalysed by pyridoxine 5-phosphate synthase: DFE_0886.
* Thiamin monophosphate <=> Thiamine. Thiamin monophosphate + H2O <=> Thiamine + Orthophosphate (R02135, EC 3.1.3.100). Catalysed by ribosome biogenesis GTPase / thiamine phosphate phosphatase: DFE_0831.
* 7,8-Dihydroneopterin 3'-triphosphate <=> 6-Pyruvoyltetrahydropterin. 7,8-Dihydroneopterin 3'-triphosphate <=> 6-Pyruvoyltetrahydropterin + Triphosphate (R04286, EC 4.2.3.12). Catalysed by 6-pyruvoyltetrahydropterin/6-carboxytetrahydropterin synthase: DFE_2184.
* (5-Formylfuran-3-yl)methyl phosphate <=> [5-(Aminomethyl)furan-3-yl]methyl phosphate. (5-Formylfuran-3-yl)methyl phosphate + L-Alanine <=> [5-(Aminomethyl)furan-3-yl]methyl phosphate + Pyruvate (R11038, EC 2.6.1.108). Catalysed by (5-formylfuran-3-yl)methyl phosphate transaminase: DFE_0184.
* Ammonia <=> L-Glutamine. ATP + L-Glutamate + Ammonia <=> ADP + Orthophosphate + L-Glutamine (R00253, EC 6.3.1.2). Catalysed by glutamine synthetase: DFE_1010, glnA_1 (DFE_2790).
* D-Glyceraldehyde <=> D-Glycerate. D-Glyceraldehyde + H2O + Oxidized ferredoxin <=> D-Glycerate + H+ + Reduced ferredoxin (R08571, EC 1.2.7.5). Catalysed by aldehyde:ferredoxin oxidoreductase: DFE_0042, DFE_2161, DFE_2741.
* O-Phospho-L-homoserine <=> L-Threonine. O-Phospho-L-homoserine + H2O <=> L-Threonine + Orthophosphate (R01466, EC 4.2.3.1). Catalysed by threonine synthase: DFE_1220.
* Pantothenate <=> D-4'-Phosphopantothenate. ATP + Pantothenate <=> ADP + D-4'-Phosphopantothenate (R03018, EC 2.7.1.33). Catalysed by type III pantothenate kinase: coaX (DFE_2144).
* 4'-Dephosphorylated 1-PEtN-KDO-lipid A <=> H. pylori KDO-lipid A. 4'-Dephosphorylated 1-PEtN-KDO-lipid A + H2O <=> H. pylori KDO-lipid A + (R)-3-(Tetradecanoyloxy)hexadecanoic acid (R12204, EC 3.1.1.-). Catalysed by lipid A 3-O-deacylase: DFE_0057.
* L-Serine <=> Pyruvate. L-Serine <=> Pyruvate + Ammonia (R00220, EC 4.3.1.17). Catalysed by L-serine dehydratase: DFE_2419.
* 8-Amino-7-(carboxyamino)nonanoate <=> Dethiobiotin. 8-Amino-7-(carboxyamino)nonanoate + ATP <=> Dethiobiotin + ADP + Orthophosphate (R12934, EC 6.3.3.3). Catalysed by dethiobiotin synthetase: bioD.
* 1D-myo-Inositol 3-phosphate <=> myo-Inositol. 1D-myo-Inositol 3-phosphate + H2O <=> myo-Inositol + Orthophosphate (R01187, EC 3.1.3.25). Catalysed by myo-inositol-1(or 4)-monophosphatase: DFE_0920.
* L-Arginine <=> Agmatine. L-Arginine <=> Agmatine + CO2 (R00566, EC 4.1.1.19). Catalysed by arginine decarboxylase: DFE_2477.
* (S)-Malate <=> Pyruvate + CO2. (S)-Malate + NADP+ <=> Pyruvate + CO2 + NADPH + H+ (R00216, EC 1.1.1.40). Catalysed by malate dehydrogenase (oxaloacetate-decarboxylating)(NADP+): DFE_0599.
* 1-Acyl-sn-glycerol 3-phosphate <=> Phosphatidate. Phosphatidate + CoA <=> 1-Acyl-sn-glycerol 3-phosphate + Acyl-CoA (R02241, EC 2.3.1.51). Catalysed by 1-acyl-sn-glycerol-3-phosphate acyltransferase: DFE_0084.
* (S)-1-Pyrroline-5-carboxylate <=> L-Proline. L-Proline + NAD+ <=> (S)-1-Pyrroline-5-carboxylate + NADH + H+ (R01248, EC 1.5.1.2). Catalysed by pyrroline-5-carboxylate reductase: DFE_1318, DFE_1773.
* UDP-N-acetyl-D-galactosamine <=> UDP-N-acetyl-D-galactosaminuronic acid. UDP-N-acetyl-D-galactosamine + 2 NAD+ + H2O <=> UDP-N-acetyl-D-galactosaminuronic acid + 2 NADH + 2 H+ (R06894, EC 1.1.1.-). Catalysed by UDP-N-acetyl-D-glucosamine/UDP-N-acetyl-D-galactosamine dehydrogenase: DFE_2960.
* L-Ornithine <=> D-Ornithine (R00672, EC 5.1.1.12). Catalysed by ornithine racemase: DFE_3152.
* L-Arogenate <=> L-Phenylalanine. L-Arogenate <=> L-Phenylalanine + H2O + CO2 (R00691, EC 4.2.1.51). Catalysed by chorismate mutase / prephenate dehydratase: DFE_3007.
* L-Histidine <=> D-Histidine (R12313, EC 5.1.1.24). Catalysed by histidine racemase: DFE_2755.
* UDP-glucose <=> UDP-6-sulfoquinovose. UDP-glucose + Sulfite <=> UDP-6-sulfoquinovose + H2O (R05775, EC 3.13.1.1). Catalysed by UDP-sulfoquinovose synthase: DFE_2841.
* UDP-glucuronate <=> UDP-D-galacturonate (R01385, EC 5.1.3.6). Catalysed by UDP-glucuronate 4-epimerase: DFE_2658.
* Hexadecanoic acid <=> Palmitoyl-CoA. ATP + Hexadecanoic acid + CoA <=> AMP + Palmitoyl-CoA + Diphosphate (R01280, EC 6.2.1.3). Catalysed by long-chain-fatty-acid---CoA ligase: DFE_0559, DFE_0704.
* Ubiquinone + NADH + H+ => Ubiquinol + NAD+. Ubiquinone + NADH + H+ + 4 H+ <=> Ubiquinol + NAD+ + 4 H+ (R11945, EC 7.1.1.2). Catalysed by NADH-quinone oxidoreductase subunit A: DFE_0137; NADH-quinone oxidoreductase subunit B: DFE_0138; NADH-quinone oxidoreductase subunit C: DFE_0139; NADH-quinone oxidoreductase subunit D: DFE_0140; NADH-quinone oxidoreductase subunit H: DFE_0141; NADH-quinone oxidoreductase subunit I: DFE_0142; NADH-quinone oxidoreductase subunit J: DFE_0143; NADH-quinone oxidoreductase subunit K: DFE_0144; NADH-quinone oxidoreductase subunit M: DFE_0148; NADH-quinone oxidoreductase subunit N: nuoN (DFE_0149).
* D-Ribose 5-phosphate <=> 5-Phospho-alpha-D-ribose 1-diphosphate. ATP + D-Ribose 5-phosphate <=> AMP + 5-Phospho-alpha-D-ribose 1-diphosphate (R01049, EC 2.7.6.1). Catalysed by ribose-phosphate pyrophosphokinase: DFE_0723.
* Plastoquinol + Oxidized plastocyanin => Plastoquinone + Reduced plastocyanin. Plastoquinol + 2 Oxidized plastocyanin + 2 H+ <=> Plastoquinone + 2 Reduced plastocyanin + 4 H+ (R03817, EC 7.1.1.6). Catalysed by cytochrome b6-f complex iron-sulfur subunit: DFE_1758.
* 2-Oxoadipate <=> Glutaryl-CoA. 2-Oxoadipate + CoA + NAD+ <=> Glutaryl-CoA + CO2 + NADH + H+ (R01933, EC 1.2.1.-). Catalysed by dihydrolipoyl dehydrogenase: DFE_1602.
* Malonyl-[acyl-carrier protein] + Hexadecanoyl-[acp] <=> 3-Oxostearoyl-[acp]. Hexadecanoyl-[acp] + Malonyl-[acyl-carrier protein] <=> 3-Oxostearoyl-[acp] + Acyl-carrier protein + CO2 (R07762, EC 2.3.1.179). Catalysed by 3-oxoacyl-[acyl-carrier-protein] synthase II: DFE_2220.
* 3-Oxostearoyl-[acp] <=> (3R)-3-Hydroxyoctadecanoyl-[acyl-carrier protein]. 3-Oxostearoyl-[acp] + NADPH + H+ <=> (3R)-3-Hydroxyoctadecanoyl-[acyl-carrier protein] + NADP+ (R07763, EC 1.1.1.100). Catalysed by 3-oxoacyl-[acyl-carrier protein] reductase: DFE_2188, DFE_2218.
* (3R)-3-Hydroxyoctadecanoyl-[acyl-carrier protein] <=> (2E)-Octadecenoyl-[acp]. (3R)-3-Hydroxyoctadecanoyl-[acyl-carrier protein] <=> (2E)-Octadecenoyl-[acp] + H2O (R07764, EC 2.3.1.-, 4.2.1.-). Catalysed by 3-hydroxyacyl-[acyl-carrier-protein] dehydratase: DFE_0332.
* CoA <=> Acyl-carrier protein. CoA + Apo-[acyl-carrier protein] <=> Adenosine 3',5'-bisphosphate + Acyl-carrier protein (R01625, EC 2.7.8.7). Catalysed by holo-[acyl-carrier protein] synthase: acpS (DFE_0885).
* Pantetheine 4'-phosphate <=> Dephospho-CoA. Dephospho-CoA + H2O <=> Pantetheine 4'-phosphate + AMP (R03036, EC 3.6.1.9). Catalysed by nucleoside triphosphate diphosphatase: DFE_2993.
* Propanoyl-CoA <=> Propanoyl phosphate. Propanoyl-CoA + Orthophosphate <=> Propanoyl phosphate + CoA (R00921, EC 2.3.1.8). Catalysed by phosphate acetyltransferase: DFE_3293.
* Fumarate <=> L-Aspartate. L-Aspartate <=> Fumarate + Ammonia (R00490, EC 4.3.1.1). Catalysed by aspartate ammonia-lyase: aspA (DFE_1576).
* L-Glutamate <=> L-Glutamine. L-Glutamine + H2O <=> L-Glutamate + Ammonia (R00256, EC 3.5.1.2, 6.3.5.5). Catalysed by carbamoyl-phosphate synthase large subunit: DFE_0341; carbamoyl-phosphate synthase small subunit: DFE_1269; phosphoribosylformylglycinamidine synthase subunit PurQ / glutaminase: DFE_0840.
* L-Glutamate <=> D-Glutamate (R00260, EC 5.1.1.3). Catalysed by glutamate racemase: DFE_0625.
* 2-Oxoglutarate <=> L-Glutamate. 2 L-Glutamate + NADP+ <=> L-Glutamine + 2-Oxoglutarate + NADPH + H+ (R00114, EC 1.4.1.13). Catalysed by glutamate synthase (NADPH) large chain: DFE_1046; glutamate synthase (NADPH) small chain: DFE_0025.
* L-Glutamate <=> (S)-1-Pyrroline-5-carboxylate. (S)-1-Pyrroline-5-carboxylate + NAD+ + 2 H2O <=> L-Glutamate + NADH + H+ (R00707, EC 1.2.1.88). Catalysed by RHH-type transcriptional regulator, proline utilization regulon repressor / proline dehydrogenase / delta 1-pyrroline-5-carboxylate dehydrogenase: DFE_0053.
* 2-Oxoglutarate <=> L-Glutamate. L-Glutamate + NAD+ + H2O <=> 2-Oxoglutarate + Ammonia + NADH + H+ (R00243, EC 1.4.1.2). Catalysed by glutamate dehydrogenase: DFE_0171.
* (4R)-4-Hydroxy-2-oxoglutarate <=> L-erythro-4-Hydroxyglutamate. L-erythro-4-Hydroxyglutamate + 2-Oxoglutarate <=> (4R)-4-Hydroxy-2-oxoglutarate + L-Glutamate (R05052, EC 2.6.1.1). Catalysed by aspartate aminotransferase: DFE_2728; aspartate aminotransferase: DFE_2067.
* L-erythro-4-Hydroxyglutamate <=> L-1-Pyrroline-3-hydroxy-5-carboxylate. L-1-Pyrroline-3-hydroxy-5-carboxylate + NAD+ + 2 H2O <=> L-erythro-4-Hydroxyglutamate + NADH + H+ (R04444, EC 1.2.1.88). Catalysed by RHH-type transcriptional regulator, proline utilization regulon repressor / proline dehydrogenase / delta 1-pyrroline-5-carboxylate dehydrogenase: DFE_0053.
* L-erythro-4-Hydroxyglutamate <=> L-1-Pyrroline-3-hydroxy-5-carboxylate. L-1-Pyrroline-3-hydroxy-5-carboxylate + NADP+ + 2 H2O <=> L-erythro-4-Hydroxyglutamate + NADPH + H+ (R04445, EC 1.2.1.88). Catalysed by RHH-type transcriptional regulator, proline utilization regulon repressor / proline dehydrogenase / delta 1-pyrroline-5-carboxylate dehydrogenase: DFE_0053.
* L-erythro-4-Hydroxyglutamate <=> L-4-Hydroxyglutamate semialdehyde. L-erythro-4-Hydroxyglutamate + NADH + H+ <=> L-4-Hydroxyglutamate semialdehyde + NAD+ + H2O (R05051, EC 1.2.1.88). Catalysed by RHH-type transcriptional regulator, proline utilization regulon repressor / proline dehydrogenase / delta 1-pyrroline-5-carboxylate dehydrogenase: DFE_0053.
* Glyoxylate <=> Glycolate. Glycolate + Acceptor <=> Glyoxylate + Reduced acceptor (R00476, EC 1.1.99.14). Catalysed by glycolate dehydrogenase FAD-linked subunit: DFE_2128, DFE_2871, DFE_3291; glycolate dehydrogenase iron-sulfur subunit: DFE_2121, DFE_3292.
* Glycine <=> L-2-Amino-3-oxobutanoic acid. Acetyl-CoA + Glycine <=> CoA + L-2-Amino-3-oxobutanoic acid (R00371, EC 2.3.1.29). Catalysed by glycine C-acetyltransferase: DFE_0731.
* Glycine <=> L-Threonine. L-Threonine <=> Glycine + Acetaldehyde (R00751, EC 4.1.2.48). Catalysed by threonine aldolase: DFE_3196.
* L-Threonine <=> L-2-Amino-3-oxobutanoic acid. L-Threonine + NAD+ <=> L-2-Amino-3-oxobutanoic acid + NADH + H+ (R01465, EC 1.1.1.103). Catalysed by threonine 3-dehydrogenase: tdh (DFE_0730).
* Ammonia <=> Hydroxylamine. Ammonia + NAD+ + H2O <=> Hydroxylamine + NADH + H+ (R00143, EC 1.7.99.1). Catalysed by hydroxylamine reductase: DFE_0001.
* Ammonia <=> Carbamoyl phosphate. ATP + Ammonia + HCO3- <=> ADP + Carbamoyl phosphate + H2O (R00150, EC 2.7.2.2). Catalysed by carbamate kinase: DFE_1339.
* L-Aspartate <=> D-Aspartate (R00491, EC 5.1.1.13). Catalysed by aspartate racemase: DFE_2152.
* Acetate <=> Acetyl-CoA. ATP + Acetate + CoA <=> ADP + Acetyl-CoA + Orthophosphate (R00229, EC 6.2.1.13). Catalysed by acetate---CoA ligase (ADP-forming): DFE_1779, DFE_2169.
* Acetate <=> Acetyl adenylate. ATP + Acetate <=> Diphosphate + Acetyl adenylate (R00316, EC 6.2.1.1). Catalysed by acetyl-CoA synthetase: DFE_2279, DFE_2628.
* Acetyl adenylate <=> Acetyl-CoA. Acetyl adenylate + CoA <=> AMP + Acetyl-CoA (R00236, EC 6.2.1.1). Catalysed by acetyl-CoA synthetase: DFE_2279, DFE_2628.
* Acetyl phosphate <=> Acetate. Acetyl phosphate + H2O <=> Acetate + Orthophosphate (R00317, EC 3.6.1.7). Catalysed by acylphosphatase: DFE_2233.
* Pyruvate <=> (R)-Lactate. (R)-Lactate + Acceptor <=> Pyruvate + Reduced acceptor (R00297, EC 1.1.99.6). Catalysed by D-lactate dehydrogenase: DFE_3147.
* L-Cysteate <=> 3-Sulfopyruvate. L-Cysteate + 2-Oxoglutarate <=> 3-Sulfopyruvate + L-Glutamate (R02433, EC 2.6.1.1). Catalysed by aspartate aminotransferase: DFE_2728; aspartate aminotransferase: DFE_2067.
* D-Alanine <=> D-Alanyl-D-alanine. ATP + 2 D-Alanine <=> ADP + Orthophosphate + D-Alanyl-D-alanine (R01150, EC 6.3.2.4). Catalysed by D-alanine-D-alanine ligase: DFE_1266, DFE_1362, DFE_1363.
* 3-Sulfinylpyruvate <=> 3-Sulfino-L-alanine. 3-Sulfino-L-alanine + 2-Oxoglutarate <=> 3-Sulfinylpyruvate + L-Glutamate (R02619, EC 2.6.1.1). Catalysed by aspartate aminotransferase: DFE_2728; aspartate aminotransferase: DFE_2067.
* L-Cysteine + [Enzyme]-cysteine <=> [Enzyme]-S-sulfanylcysteine. [Enzyme]-cysteine + L-Cysteine <=> [Enzyme]-S-sulfanylcysteine + L-Alanine (R07460, EC 2.8.1.7). Catalysed by cysteine desulfurase: DFE_3229.
* Mercaptopyruvate <=> L-Cysteine. L-Cysteine + 2-Oxoglutarate <=> Mercaptopyruvate + Glutamate (R00896, EC 2.6.1.1). Catalysed by aspartate aminotransferase: DFE_2728; aspartate aminotransferase: DFE_2067.
* Phosphoenolpyruvate <=> Pyruvate. Nucleoside triphosphate + Pyruvate <=> NDP + Phosphoenolpyruvate (R02320, EC 2.7.1.40). Catalysed by pyruvate kinase: DFE_3329.
* Oxaloacetate <=> L-Aspartate. L-Aspartate + H2O + Oxygen <=> Oxaloacetate + Ammonia + Hydrogen peroxide (R00357, EC 1.4.3.16). Catalysed by L-aspartate oxidase: DFE_1034.
* Glyoxylate <=> Glycolate. Glycolate + NAD+ <=> Glyoxylate + NADH + H+ (R00717, EC 1.1.1.29). Catalysed by glycerate dehydrogenase: DFE_2332.
* 2-Oxoglutarate <=> Succinyl-CoA. 2-Oxoglutarate + CoA + NAD+ <=> Succinyl-CoA + CO2 + NADH + H+ (R08549, EC 1.2.1.105). Catalysed by dihydrolipoyl dehydrogenase: DFE_1602.
* D-Glutamate <=> D-Glutamine. D-Glutamine + H2O <=> D-Glutamate + Ammonia (R01579, EC 3.5.1.2). Catalysed by phosphoribosylformylglycinamidine synthase subunit PurQ / glutaminase: DFE_0840.
* 5'-Methylthioadenosine <=> 5'-S-Methyl-5'-thioinosine. 5'-Methylthioadenosine + H2O <=> 5'-S-Methyl-5'-thioinosine + Ammonia (R09660, EC 3.5.4.31). Catalysed by 5-methylthioadenosine/S-adenosylhomocysteine deaminase: mtaD (DFE_0874), DFE_0875.
* (S)-3-Hydroxyisobutyrate <=> (S)-Methylmalonate semialdehyde. (S)-3-Hydroxyisobutyrate + NAD+ <=> (S)-Methylmalonate semialdehyde + NADH + H+ (R05066, EC 1.1.1.31). Catalysed by 3-hydroxyisobutyrate dehydrogenase: DFE_0162.
* Phenylpyruvate <=> 2-Hydroxy-3-phenylpropenoate (R01378, EC 5.3.2.1). Catalysed by phenylpyruvate tautomerase: DFE_0354.
* 3-(4-Hydroxyphenyl)pyruvate <=> 2-Hydroxy-3-(4-hydroxyphenyl)propenoate (R03342, EC 5.3.2.1). Catalysed by phenylpyruvate tautomerase: DFE_0354.
* (S)-4-Hydroxymandelate <=> 4-Hydroxyphenylglyoxylate. (S)-4-Hydroxymandelate + Oxygen <=> 4-Hydroxyphenylglyoxylate + Hydrogen peroxide (R06633, EC 1.1.3.46). Catalysed by 4-hydroxymandelate oxidase: DFE_2112.
* Itaconate <=> Itaconyl-CoA. ATP + Itaconate + CoA <=> ADP + Orthophosphate + Itaconyl-CoA (R02404, EC 6.2.1.5). Catalysed by succinyl-CoA synthetase alpha subunit: DFE_0173.
* 6-Deoxy-5-ketofructose 1-phosphate <=> 2-Amino-3,7-dideoxy-D-threo-hept-6-ulosonic acid. L-Aspartate 4-semialdehyde + 6-Deoxy-5-ketofructose 1-phosphate <=> 2-Amino-3,7-dideoxy-D-threo-hept-6-ulosonic acid + Hydroxypyruvaldehyde phosphate (R08568, EC 2.2.1.10). Catalysed by fructose-bisphosphate aldolase / 2-amino-3,7-dideoxy-D-threo-hept-6-ulosonate synthase: DFE_1897, DFE_3005.
* 2-Amino-3,7-dideoxy-D-threo-hept-6-ulosonic acid <=> 3-Dehydroquinate. 2-Amino-3,7-dideoxy-D-threo-hept-6-ulosonic acid + H2O + NAD+ <=> 3-Dehydroquinate + Ammonia + NADH + H+ (R08569, EC 1.4.1.24). Catalysed by 3-dehydroquinate synthase II: DFE_3006.
* GTP <=> GMP. GTP + H2O <=> GMP + Diphosphate (R00426, EC 3.6.1.9). Catalysed by nucleoside triphosphate diphosphatase: DFE_2993.
* GTP <=> Guanosine 3'-diphosphate 5'-triphosphate. ATP + GTP <=> AMP + Guanosine 3'-diphosphate 5'-triphosphate (R00429, EC 2.7.6.5). Catalysed by GTP diphosphokinase / guanosine-3',5'-bis(diphosphate) 3'-diphosphatase: DFE_1319.
* Guanosine 3',5'-bis(diphosphate) <=> GDP. Guanosine 3',5'-bis(diphosphate) + H2O <=> GDP + Diphosphate (R00336, EC 3.1.7.2). Catalysed by GTP diphosphokinase / guanosine-3',5'-bis(diphosphate) 3'-diphosphatase: DFE_1319.
* GDP <=> GTP. GTP + Pyruvate <=> GDP + Phosphoenolpyruvate (R00430, EC 2.7.1.40). Catalysed by pyruvate kinase: DFE_3329.
* GTP <=> 3',5'-Cyclic GMP. GTP <=> 3',5'-Cyclic GMP + Diphosphate (R00434, EC 4.6.1.1). Catalysed by adenylate cyclase: DFE_0669, DFE_0821, DFE_0964, DFE_1523, DFE_1957, DFE_3263; adenylate cyclase, class 1: DFE_0363, DFE_2265; adenylate cyclase, class 2: DFE_0777, DFE_2494.
* Guanine <=> GMP. GMP + Diphosphate <=> Guanine + 5-Phospho-alpha-D-ribose 1-diphosphate (R01229, EC 2.4.2.22, 2.4.2.8). Catalysed by hypoxanthine phosphoribosyltransferase: hpt (DFE_1139); xanthine phosphoribosyltransferase: DFE_0299.
* Xanthine <=> Xanthosine 5'-phosphate. Xanthosine 5'-phosphate + Diphosphate <=> Xanthine + 5-Phospho-alpha-D-ribose 1-diphosphate (R02142, EC 2.4.2.22, 2.4.2.8). Catalysed by hypoxanthine phosphoribosyltransferase: hpt; xanthine phosphoribosyltransferase: DFE_0299.
* Xanthosine 5'-phosphate <=> Xanthosine. Xanthosine 5'-phosphate + H2O <=> Xanthosine + Orthophosphate (R02719, EC 3.1.3.5). Catalysed by 5'/3'-nucleotidase: DFE_1571, DFE_2195; 5'-nucleotidase / UDP-sugar diphosphatase: DFE_2460.
* Xanthosine <=> Xanthine. Xanthosine + Orthophosphate <=> Xanthine + alpha-D-Ribose 1-phosphate (R02297, EC 2.4.2.1). Catalysed by purine-nucleoside phosphorylase: DFE_1379.
* dGTP <=> dGMP. dGTP + H2O <=> dGMP + Diphosphate (R01855, EC 3.6.1.-). Catalysed by XTP/dITP diphosphohydrolase: DFE_3190.
* dGTP <=> Deoxyguanosine. dGTP + H2O <=> Deoxyguanosine + Triphosphate (R01856, EC 3.1.5.1). Catalysed by dGTPase: DFE_0781.
* Deoxyguanosine <=> dGMP. dGMP + H2O <=> Deoxyguanosine + Orthophosphate (R01968, EC 3.1.3.5). Catalysed by 5'/3'-nucleotidase: DFE_1571, DFE_2195; 5'-nucleotidase / UDP-sugar diphosphatase: DFE_2460.
* Deoxyguanosine <=> Guanine. Deoxyguanosine + Orthophosphate <=> Guanine + 2-Deoxy-D-ribose 1-phosphate (R01969, EC 2.4.2.1). Catalysed by purine-nucleoside phosphorylase: DFE_1379.
* GTP <=> dGTP. GTP + Formate <=> dGTP + CO2 + H2O (R11633, EC 1.1.98.6). Catalysed by ribonucleoside-triphosphate reductase (formate): DFE_0010, DFE_3257.
* Tetrahydrofolate <=> 10-Formyltetrahydrofolate. 10-Formyltetrahydrofolate + H2O <=> Formate + Tetrahydrofolate (R00944, EC 3.5.1.10). Catalysed by formyltetrahydrofolate deformylase: DFE_3054.
* Folinic acid <=> 5,10-Methenyltetrahydrofolate. ATP + Folinic acid + H+ <=> ADP + Orthophosphate + 5,10-Methenyltetrahydrofolate (R02301, EC 6.3.3.2). Catalysed by 5-formyltetrahydrofolate cyclo-ligase: DFE_0585.
* Tetrahydrofolate <=> 10-Formyltetrahydrofolate. L-Methionyl-tRNA + 10-Formyltetrahydrofolate <=> Tetrahydrofolate + N-Formylmethionyl-tRNA (R03940, EC 2.1.2.9). Catalysed by methionyl-tRNA formyltransferase: DFE_2647.
* Tetrahydrofolate <=> 5,10-Methenyltetrahydrofolate. 5'-Phosphoribosylglycinamide + 5,10-Methenyltetrahydrofolate + H2O <=> 5'-Phosphoribosyl-N-formylglycinamide + Tetrahydrofolate (R04326, EC 2.1.2.2). Catalysed by phosphoribosylglycinamide formyltransferase 1: DFE_3082.
* Hydrogen sulfide <=> Thiosulfate. Thiosulfate + Menaquinol <=> Sulfite + Hydrogen sulfide + Menaquinone (R10149, EC 1.8.5.5). Catalysed by thiosulfate reductase / polysulfide reductase chain A: DFE_0136.
* Adenylyl sulfate <=> P1,P4-Bis(5'-adenosyl)tetraphosphate. Adenylyl sulfate + ATP <=> Sulfate + P1,P4-Bis(5'-adenosyl)tetraphosphate (R01618, EC 2.7.7.53). Catalysed by ATP adenylyltransferase: DFE_0955.
* AMP <=> Adenosine. ATP + Adenosine <=> ADP + AMP (R00185, EC 2.7.1.20). Catalysed by adenosine kinase: DFE_1619.
* Adenosine <=> Adenine. Adenosine + Orthophosphate <=> Adenine + alpha-D-Ribose 1-phosphate (R01561, EC 2.4.2.1). Catalysed by purine-nucleoside phosphorylase: DFE_1379; purine-nucleoside/S-methyl-5'-thioadenosine phosphorylase / adenosine deaminase: DFE_0584.
* P1,P4-Bis(5'-adenosyl)tetraphosphate <=> ADP. ADP + ATP <=> Orthophosphate + P1,P4-Bis(5'-adenosyl)tetraphosphate (R00126, EC 2.7.7.53). Catalysed by ATP adenylyltransferase: DFE_0955.
* ATP <=> AMP. ATP + H2O <=> AMP + Diphosphate (R00087, EC 3.6.1.9). Catalysed by nucleoside triphosphate diphosphatase: DFE_2993.
* ATP <=> 3',5'-Cyclic AMP. ATP <=> 3',5'-Cyclic AMP + Diphosphate (R00089, EC 4.6.1.1). Catalysed by adenylate cyclase: DFE_0669, DFE_0821, DFE_0964, DFE_1523, DFE_1957, DFE_3263; adenylate cyclase, class 1: DFE_0363, DFE_2265; adenylate cyclase, class 2: DFE_0777, DFE_2494.
* 3',5'-Cyclic AMP <=> AMP. 3',5'-Cyclic AMP + H2O <=> AMP (R00191, EC 3.1.4.53). Catalysed by 3',5'-cyclic-AMP phosphodiesterase: cpdA (DFE_1343).
* dATP <=> dADP. dATP + Pyruvate <=> dADP + Phosphoenolpyruvate (R01138, EC 2.7.1.40). Catalysed by pyruvate kinase: DFE_3329.
* dADP <=> dAMP. ATP + dAMP <=> ADP + dADP (R01547, EC 2.7.4.3). Catalysed by adenylate kinase: adk.
* dAMP <=> Deoxyadenosine. dAMP + H2O <=> Deoxyadenosine + Orthophosphate (R02088, EC 3.1.3.5). Catalysed by 5'/3'-nucleotidase: DFE_1571, DFE_2195; 5'-nucleotidase / UDP-sugar diphosphatase: DFE_2460.
* Deoxyadenosine <=> Adenine. Deoxyadenosine + Orthophosphate <=> Adenine + 2-Deoxy-D-ribose 1-phosphate (R02557, EC 2.4.2.1). Catalysed by purine-nucleoside phosphorylase: DFE_1379.
* ATP <=> dATP. ATP + Formate <=> dATP + CO2 + H2O (R11634, EC 1.1.98.6). Catalysed by ribonucleoside-triphosphate reductase (formate): DFE_0010, DFE_3257.
* Hypoxanthine <=> Deoxyinosine. Deoxyinosine + Orthophosphate <=> Hypoxanthine + 2-Deoxy-D-ribose 1-phosphate (R02748, EC 2.4.2.1). Catalysed by purine-nucleoside phosphorylase: DFE_1379.
* IMP <=> Hypoxanthine. IMP + Diphosphate <=> Hypoxanthine + 5-Phospho-alpha-D-ribose 1-diphosphate (R01132, EC 2.4.2.8). Catalysed by hypoxanthine phosphoribosyltransferase: hpt.
* Dimethylallyl diphosphate <=> tRNA containing 6-isopentenyladenosine. Dimethylallyl diphosphate + tRNA adenine <=> Diphosphate + tRNA containing 6-isopentenyladenosine (R01122, EC 2.5.1.75). Catalysed by tRNA dimethylallyltransferase: miaA (DFE_1112).
* D-Fructose 1-phosphate <=> Glycerone phosphate. D-Fructose 1-phosphate <=> Glycerone phosphate + D-Glyceraldehyde (R02568, EC 4.1.2.13). Catalysed by fructose-bisphosphate aldolase, class II: DFE_2194; fructose-bisphosphate aldolase, class I: DFE_2734; fructose-bisphosphate aldolase / 2-amino-3,7-dideoxy-D-threo-hept-6-ulosonate synthase: DFE_1897, DFE_3005.
* D-Mannose <=> D-Mannose 6-phosphate. Protein N(pi)-phospho-L-histidine + D-Mannose <=> Protein histidine + D-Mannose 6-phosphate (R02630, EC 2.7.1.191). Catalysed by mannose PTS system EIIA component: DFE_0851; mannose PTS system EIIC component: DFE_0853; mannose PTS system EIID component: DFE_2132.
* beta-D-Glucose <=> beta-D-Glucose 6-phosphate. ATP + beta-D-Glucose <=> ADP + beta-D-Glucose 6-phosphate (R01600, EC 2.7.1.2). Catalysed by glucokinase: DFE_0284.
* CTP <=> CMP. CTP + H2O <=> CMP + Diphosphate (R00515, EC 3.6.1.9, 3.6.1.-). Catalysed by nucleoside triphosphate diphosphatase: DFE_2993; nucleoside triphosphate pyrophosphatase: DFE_1605.
* CMP <=> Cytidine. CMP + H2O <=> Cytidine + Orthophosphate (R00511, EC 3.1.3.5). Catalysed by 5'/3'-nucleotidase: DFE_1571, DFE_2195; 5'-nucleotidase / UDP-sugar diphosphatase: DFE_2460.
* Uracil <=> Cytosine. Cytosine + H2O <=> Uracil + Ammonia (R00974, EC 3.5.4.1). Catalysed by cytosine/creatinine deaminase: codA (DFE_1871).
* CDP <=> CMP. ATP + CMP <=> ADP + CDP (R00512, EC 2.7.4.25). Catalysed by CMP/dCMP kinase: DFE_2995.
* dUDP <=> dUMP. ATP + dUMP <=> ADP + dUDP (R02098, EC 2.7.4.9). Catalysed by dTMP kinase: tmk.
* dUMP <=> dCMP. dCMP + H2O <=> dUMP + Ammonia (R01663, EC 3.5.4.12). Catalysed by dCMP deaminase: DFE_2222.
* dUTP <=> UTP. UTP + Formate <=> dUTP + CO2 + H2O (R11635, EC 1.1.98.6). Catalysed by ribonucleoside-triphosphate reductase (formate): DFE_0010, DFE_3257.
* CTP <=> dCTP. CTP + Formate <=> dCTP + CO2 + H2O (R11636, EC 1.1.98.6). Catalysed by ribonucleoside-triphosphate reductase (formate): DFE_0010, DFE_3257.
* L-Lysine <=> (3S)-3,6-Diaminohexanoate (R00461, EC 5.4.3.2). Catalysed by lysine 2,3-aminomutase: DFE_1364, kamA (DFE_1412), DFE_1858.
* L-Pipecolate <=> Delta1-Piperideine-2-carboxylate. L-Pipecolate + NAD+ <=> Delta1-Piperideine-2-carboxylate + NADH + H+ (R02201, EC 1.5.1.1). Catalysed by 1-piperideine-2-carboxylate/1-pyrroline-2-carboxylate reductase [NAD(P)H]: DFE_1833.
* L-Serine <=> Dehydroalanine. L-Serine <=> Dehydroalanine + H2O (R00590, EC 4.3.1.17). Catalysed by L-serine dehydratase: DFE_2419.
* L-Serine <=> 5,10-Methylenetetrahydromethanopterin. L-Serine + 5,6,7,8-Tetrahydromethanopterin <=> 5,10-Methylenetetrahydromethanopterin + Glycine + H2O (R09099, EC 2.1.2.1). Catalysed by glycine hydroxymethyltransferase: glyA.
* Chitobiose <=> N-Acetyl-D-glucosamine. Chitobiose + H2O <=> 2 N-Acetyl-D-glucosamine (R00022, EC 3.2.1.52). Catalysed by beta-N-acetylhexosaminidase: DFE_0506.
* Heme <=> Heme O. Heme + H2O + trans,trans-Farnesyl diphosphate <=> Heme O + Diphosphate (R07411, EC 2.5.1.141). Catalysed by heme o synthase: DFE_0070.
* L-Proline <=> 1-Pyrroline-2-carboxylate. L-Proline + NAD+ <=> 1-Pyrroline-2-carboxylate + NADH + H+ (R01246, EC 1.5.1.1). Catalysed by 1-piperideine-2-carboxylate/1-pyrroline-2-carboxylate reductase [NAD(P)H]: DFE_1833.
* L-Proline <=> 1-Pyrroline-2-carboxylate. L-Proline + NADP+ <=> 1-Pyrroline-2-carboxylate + NADPH + H+ (R01249, EC 1.5.1.1). Catalysed by 1-piperideine-2-carboxylate/1-pyrroline-2-carboxylate reductase [NAD(P)H]: DFE_1833.
* Hydroxyproline <=> L-1-Pyrroline-3-hydroxy-5-carboxylate. Hydroxyproline + NAD+ <=> L-1-Pyrroline-3-hydroxy-5-carboxylate + NADH + H+ (R03291, EC 1.5.1.2). Catalysed by pyrroline-5-carboxylate reductase: DFE_1318, DFE_1773.
* Hydroxyproline <=> L-1-Pyrroline-3-hydroxy-5-carboxylate. Hydroxyproline + NADP+ <=> L-1-Pyrroline-3-hydroxy-5-carboxylate + NADPH + H+ (R03293, EC 1.5.1.2). Catalysed by pyrroline-5-carboxylate reductase: DFE_1318, DFE_1773.
* alpha-D-Ribose 1-phosphate <=> D-Ribose 5-phosphate (R01057, EC 5.4.2.2). Catalysed by phosphomannomutase / phosphoglucomutase: DFE_2159.
* UMP <=> UTP. UTP + H2O <=> UMP + Diphosphate (R00662, EC 3.6.1.9, 3.6.1.-). Catalysed by nucleoside triphosphate diphosphatase: DFE_2993; nucleoside triphosphate pyrophosphatase: DFE_1605.
* UMP <=> Uridine. UMP + H2O <=> Uridine + Orthophosphate (R00963, EC 3.1.3.5). Catalysed by 5'/3'-nucleotidase: DFE_1571, DFE_2195; 5'-nucleotidase / UDP-sugar diphosphatase: DFE_2460.
* UMP <=> Uracil. UMP + Diphosphate <=> Uracil + 5-Phospho-alpha-D-ribose 1-diphosphate (R00966, EC 2.4.2.9). Catalysed by uracil phosphoribosyltransferase: DFE_1622; pyrimidine operon attenuation protein / uracil phosphoribosyltransferase: pyrR (DFE_0713).
* Thiamin diphosphate <=> Thiamin monophosphate. Thiamin diphosphate + H2O <=> Thiamin monophosphate + Orthophosphate (R00615, EC 3.6.1.-). Catalysed by ribosome biogenesis GTPase / thiamine phosphate phosphatase: DFE_0831.
* Thiamin diphosphate <=> Thiamin triphosphate. Thiamin diphosphate + ADP <=> Thiamin triphosphate + AMP (R11319, EC 2.7.4.3). Catalysed by adenylate kinase: adk.
* Inositol 1-phosphate <=> myo-Inositol. Inositol 1-phosphate + H2O <=> myo-Inositol + Orthophosphate (R01185, EC 3.1.3.25). Catalysed by myo-inositol-1(or 4)-monophosphatase: DFE_0920.
* Menaquinone <=> Menaquinol. Menaquinone + H+ + NADH <=> Menaquinol + NAD+ (R02964, EC 1.6.5.2). Catalysed by NAD(P)H dehydrogenase (quinone): DFE_0972.
* 2-Polyprenyl-6-methoxy-1,4-benzoquinone <=> 2-Polyprenyl-3-methyl-6-methoxy-1,4-benzoquinone. 2-Polyprenyl-6-methoxy-1,4-benzoquinone + S-Adenosyl-L-methionine <=> 2-Polyprenyl-3-methyl-6-methoxy-1,4-benzoquinone + S-Adenosyl-L-homocysteine (R08774). Catalysed by demethylmenaquinone methyltransferase / 2-methoxy-6-polyprenyl-1,4-benzoquinol methylase: DFE_2962.
* Links Ubiquinol and Ubiquinone. 2 Ubiquinol + Oxygen + 4 H+ <=> 2 Ubiquinone + 2 H2O + 4 H+ (R11325, EC 7.1.1.7). Catalysed by cytochrome bd ubiquinol oxidase subunit I: DFE_2918; cytochrome bd ubiquinol oxidase subunit II: DFE_2917.
* L-Aspartate 4-semialdehyde <=> L-Homocysteine. Hydrogen sulfide + L-Aspartate 4-semialdehyde + 2 Reduced ferredoxin + 2 H+ <=> L-Homocysteine + H2O + 2 Oxidized ferredoxin (R12505, EC 2.8.1.16). Catalysed by L-aspartate semialdehyde sulfurtransferase: DFE_2712; L-aspartate semialdehyde sulfurtransferase ferredoxin: DFE_1027.
* meso-2,6-Diaminoheptanedioate <=> UDP-N-acetylmuramoyl-L-alanyl-gamma-D-glutamyl-meso-2,6-diaminopimelate. ATP + UDP-N-acetylmuramoyl-L-alanyl-D-glutamate + meso-2,6-Diaminoheptanedioate <=> ADP + Orthophosphate + UDP-N-acetylmuramoyl-L-alanyl-gamma-D-glutamyl-meso-2,6-diaminopimelate (R02788, EC 6.3.2.13). Catalysed by UDP-N-acetylmuramoyl-L-alanyl-D-glutamate--2,6-diaminopimelate ligase: murE (DFE_1823).

This pathway is Metabolic pathways - Desulfovibrio ferrophilus.
KEGG pathway dfl01100
